One subsystem of S. cerevisiae iND750 (saragcorreia/consensus_tsmm), a genome-scale metabolic model of Saccharomyces cerevisiae S288C: 7 reactions and 9 genes.

1. glutamyl-tRNA synthetase, mitochondrial, EC 6.1.1.17
   ATP + L-Glutamate + tRNA (Glu) → AMP + L-Glutamyl-tRNA(Glu) + Diphosphate  (mitochondria)
   Genes: MSE1 [YOL033W]

2. anthranilate synthase, EC 4.1.3.27
   chorismate + L-Glutamine → Anthranilate + L-Glutamate + H+ + Pyruvate  (cytosol)
   Genes: (TRP2 [YER090W]) or (TRP3 [YKL211C])

3. glutamine synthetase, EC 6.3.1.2
   ATP + L-Glutamate + Ammonium → ADP + L-Glutamine + H+ + Phosphate  (cytosol)
   Genes: GLN1 [YPR035W]

4. glutamine-fructose-6-phosphate transaminase, EC 2.6.1.16
   D-Fructose 6-phosphate + L-Glutamine → D-Glucosamine 6-phosphate + L-Glutamate  (cytosol)
   Genes: (GFA1 [YKL104C]) or (YMR085W) or (YMR084W)

5. Glutamyl-tRNA synthetase, EC 6.1.1.17
   ATP + L-Glutamate + tRNA (Glu) → AMP + L-Glutamyl-tRNA(Glu) + Diphosphate  (cytosol)
   Genes: GUS1 [YGL245W]

6. Glutaminyl-tRNA synthetase, EC 6.1.1.18
   ATP + L-Glutamine + tRNA(Gln) → AMP + L-Glutaminyl-tRNA(Gln) + Diphosphate  (cytosol)
   Genes: GLN4 [YOR168W]

7. glutaminase, EC 3.5.1.2
   L-Glutamine + H2O → L-Glutamate + Ammonium  (cytosol)

Subsystem: Glutamine Metabolism